A KEGG organism pathway
Organism: Rothia aeria (Prokaryotes > Bacteria > Actinomycetota > Rothia) (part 1 of 2)
Derived from the reference map by orthology, which does not show that the pathway is active here.

Reaction sequence 1:
(1) Pyruvate <=> (S)-2-Acetolactate. (S)-2-Acetolactate + CO2 <=> 2 Pyruvate (R00226, EC 2.2.1.6). Catalysed by acetolactate synthase I/II/III large subunit: RA11412_1530; acetolactate synthase I/III small subunit: RA11412_1531.
(2) (S)-2-Acetolactate <=> 3-Hydroxy-3-methyl-2-oxobutanoic acid (R05071, EC 1.1.1.86). Catalysed by ketol-acid reductoisomerase: RA11412_1533.
(3) 3-Hydroxy-3-methyl-2-oxobutanoic acid <=> (R)-2,3-Dihydroxy-3-methylbutanoate. (R)-2,3-Dihydroxy-3-methylbutanoate + NADP+ <=> 3-Hydroxy-3-methyl-2-oxobutanoic acid + NADPH + H+ (R04440, EC 1.1.1.86). Catalysed by ketol-acid reductoisomerase: RA11412_1533.
* Alternative to steps 2-3: (S)-2-Acetolactate => (R)-2,3-Dihydroxy-3-methylbutanoate. (R)-2,3-Dihydroxy-3-methylbutanoate + NADP+ <=> (S)-2-Acetolactate + NADPH + H+ (R04439, EC 1.1.1.86). Catalysed by ketol-acid reductoisomerase: RA11412_1533.
(4) (R)-2,3-Dihydroxy-3-methylbutanoate <=> 3-Methyl-2-oxobutanoic acid. (R)-2,3-Dihydroxy-3-methylbutanoate <=> 3-Methyl-2-oxobutanoic acid + H2O (R04441, EC 4.2.1.9). Catalysed by dihydroxy-acid dehydratase: RA11412_0814.
(5) 3-Methyl-2-oxobutanoic acid <=> L-Valine. L-Valine + 2-Oxoglutarate <=> 3-Methyl-2-oxobutanoic acid + L-Glutamate (R01214, EC 2.6.1.42). Catalysed by branched-chain amino acid aminotransferase: RA11412_1551.
(6) New starting compound: 2-Oxobutanoate <=> (S)-2-Aceto-2-hydroxybutanoate. Pyruvate + 2-Oxobutanoate <=> (S)-2-Aceto-2-hydroxybutanoate + CO2 (R08648, EC 2.2.1.6). Catalysed by acetolactate synthase I/II/III large subunit: RA11412_1530; acetolactate synthase I/III small subunit: RA11412_1531.
(7) (S)-2-Aceto-2-hydroxybutanoate <=> (R)-3-Hydroxy-3-methyl-2-oxopentanoate (R05069, EC 1.1.1.86). Catalysed by ketol-acid reductoisomerase: RA11412_1533.
(8) (R)-3-Hydroxy-3-methyl-2-oxopentanoate <=> (R)-2,3-Dihydroxy-3-methylpentanoate. (R)-2,3-Dihydroxy-3-methylpentanoate + NADP+ <=> (R)-3-Hydroxy-3-methyl-2-oxopentanoate + NADPH + H+ (R05068, EC 1.1.1.86). Catalysed by ketol-acid reductoisomerase: RA11412_1533.
(9) (R)-2,3-Dihydroxy-3-methylpentanoate <=> (S)-3-Methyl-2-oxopentanoic acid. (R)-2,3-Dihydroxy-3-methylpentanoate <=> (S)-3-Methyl-2-oxopentanoic acid + H2O (R05070, EC 4.2.1.9). Catalysed by dihydroxy-acid dehydratase: RA11412_0814.
(10) (S)-3-Methyl-2-oxopentanoic acid <=> L-Isoleucine. L-Isoleucine + 2-Oxoglutarate <=> (S)-3-Methyl-2-oxopentanoic acid + L-Glutamate (R02199, EC 2.6.1.42). Catalysed by branched-chain amino acid aminotransferase: RA11412_1551.

Reaction sequence 2:
(1) Phosphoenolpyruvate + D-Erythrose 4-phosphate <=> 2-Dehydro-3-deoxy-D-arabino-heptonate 7-phosphate. Phosphoenolpyruvate + D-Erythrose 4-phosphate + H2O <=> 2-Dehydro-3-deoxy-D-arabino-heptonate 7-phosphate + Orthophosphate (R01826, EC 2.5.1.54). Catalysed by 3-deoxy-7-phosphoheptulonate synthase: RA11412_1382.
(2) 2-Dehydro-3-deoxy-D-arabino-heptonate 7-phosphate <=> 3-Dehydroquinate. 2-Dehydro-3-deoxy-D-arabino-heptonate 7-phosphate <=> 3-Dehydroquinate + Orthophosphate (R03083, EC 4.2.3.4). Catalysed by 3-dehydroquinate synthase: RA11412_1885.
(3) 3-Dehydroquinate <=> 3-Dehydroshikimate. 3-Dehydroquinate <=> 3-Dehydroshikimate + H2O (R03084, EC 4.2.1.10). Catalysed by 3-dehydroquinate dehydratase II: RA11412_0901.
(4) 3-Dehydroshikimate <=> Shikimate. Shikimate + NADP+ <=> 3-Dehydroshikimate + NADPH + H+ (R02413, EC 1.1.1.25). Catalysed by shikimate dehydrogenase: RA11412_0499.
(5) Shikimate <=> Shikimate 3-phosphate. ATP + Shikimate <=> ADP + Shikimate 3-phosphate (R02412, EC 2.7.1.71). Catalysed by shikimate kinase: RA11412_1887.
(6) Shikimate 3-phosphate <=> 5-O-(1-Carboxyvinyl)-3-phosphoshikimate. Phosphoenolpyruvate + Shikimate 3-phosphate <=> Orthophosphate + 5-O-(1-Carboxyvinyl)-3-phosphoshikimate (R03460, EC 2.5.1.19). Catalysed by 3-phosphoshikimate 1-carboxyvinyltransferase: RA11412_2265.
(7) 5-O-(1-Carboxyvinyl)-3-phosphoshikimate <=> Chorismate. 5-O-(1-Carboxyvinyl)-3-phosphoshikimate <=> Chorismate + Orthophosphate (R01714, EC 4.2.3.5). Catalysed by chorismate synthase: RA11412_1888.

Reaction sequence 3:
(1) L-Aspartate <=> 4-Phospho-L-aspartate. ATP + L-Aspartate <=> ADP + 4-Phospho-L-aspartate (R00480, EC 2.7.2.4). Catalysed by aspartate kinase: RA11412_0851.
(2) 4-Phospho-L-aspartate <=> L-Aspartate 4-semialdehyde. L-Aspartate 4-semialdehyde + Orthophosphate + NADP+ <=> 4-Phospho-L-aspartate + NADPH + H+ (R02291, EC 1.2.1.11). Catalysed by aspartate-semialdehyde dehydrogenase: RA11412_2645.
(3) L-Aspartate 4-semialdehyde <=> L-Homoserine. L-Homoserine + NAD+ <=> L-Aspartate 4-semialdehyde + NADH + H+ (R01773, EC 1.1.1.3). Catalysed by homoserine dehydrogenase: RA11412_1453. Alternatively: L-Homoserine + NADP+ <=> L-Aspartate 4-semialdehyde + NADPH + H+ (R01775, EC 1.1.1.3). Catalysed by homoserine dehydrogenase: RA11412_1453.
(4) L-Homoserine <=> O-Phospho-L-homoserine. ATP + L-Homoserine <=> ADP + O-Phospho-L-homoserine (R01771, EC 2.7.1.39). Catalysed by homoserine kinase: RA11412_1456.
(5) O-Phospho-L-homoserine <=> L-Threonine. O-Phospho-L-homoserine + H2O <=> L-Threonine + Orthophosphate (R01466, EC 4.2.3.1). Catalysed by threonine synthase: RA11412_1454.

Reaction sequence 4:
(1) 3-Methyl-2-oxobutanoic acid + Acetyl-CoA <=> alpha-Isopropylmalate. alpha-Isopropylmalate + CoA <=> Acetyl-CoA + 3-Methyl-2-oxobutanoic acid + H2O (R01213, EC 2.3.3.13). Catalysed by 2-isopropylmalate synthase: RA11412_1936.
(2) alpha-Isopropylmalate <=> (2R,3S)-3-Isopropylmalate. alpha-Isopropylmalate <=> 2-Isopropylmaleate + H2O (R03968, EC 4.2.1.33). Catalysed by 3-isopropylmalate/(R)-2-methylmalate dehydratase large subunit: RA11412_2104; 3-isopropylmalate/(R)-2-methylmalate dehydratase small subunit: RA11412_2102. Then: (2R,3S)-3-Isopropylmalate <=> 2-Isopropylmaleate + H2O (R04001, EC 4.2.1.33). Catalysed by 3-isopropylmalate/(R)-2-methylmalate dehydratase large subunit: RA11412_2104; 3-isopropylmalate/(R)-2-methylmalate dehydratase small subunit: RA11412_2102.
(3) (2R,3S)-3-Isopropylmalate => 4-Methyl-2-oxopentanoate. (2R,3S)-3-Isopropylmalate + NAD+ <=> (2S)-2-Isopropyl-3-oxosuccinate + NADH + H+ (R04426, EC 1.1.1.85). Catalysed by 3-isopropylmalate dehydrogenase: RA11412_1549. Then: 4-Methyl-2-oxopentanoate + CO2 <=> (2S)-2-Isopropyl-3-oxosuccinate (R01652). Non-enzymatic.

Reaction sequence 5:
(1) D-Glucose 1-phosphate <=> dTDP-glucose. dTTP + D-Glucose 1-phosphate <=> Diphosphate + dTDP-glucose (R02328, EC 2.7.7.24). Catalysed by glucose-1-phosphate thymidylyltransferase: RA11412_1124.
(2) dTDP-glucose <=> dTDP-4-oxo-6-deoxy-D-glucose. dTDP-glucose <=> dTDP-4-oxo-6-deoxy-D-glucose + H2O (R06513, EC 4.2.1.46). Catalysed by dTDP-glucose 4,6-dehydratase: RA11412_1125.
(3) dTDP-4-oxo-6-deoxy-D-glucose <=> dTDP-4-dehydro-beta-L-rhamnose (R06514, EC 5.1.3.13). Catalysed by dTDP-4-dehydrorhamnose 3,5-epimerase/reductase: RA11412_1127.
(4) dTDP-4-dehydro-beta-L-rhamnose <=> dTDP-L-rhamnose. dTDP-L-rhamnose + NADP+ <=> dTDP-4-dehydro-beta-L-rhamnose + NADPH + H+ (R02777, EC 1.1.1.133). Catalysed by dTDP-4-dehydrorhamnose reductase: RA11412_1128; dTDP-4-dehydrorhamnose 3,5-epimerase/reductase: RA11412_1127.

Reaction sequence 6:
(1) L-Serine <=> O-Acetyl-L-serine. L-Serine + Acetyl-CoA <=> O-Acetyl-L-serine + CoA (R00586, EC 2.3.1.30). Catalysed by serine O-acetyltransferase: RA11412_2123.
(2) O-Acetyl-L-serine + Hydrogen sulfide <=> L-Cysteine. O-Acetyl-L-serine + Hydrogen sulfide <=> L-Cysteine + Acetate (R00897, EC 2.5.1.47). Catalysed by cysteine synthase: RA11412_2122.

Reaction sequence 7 (genes listed for only part of it):
(1) L-Glutamate <=> L-Glutamyl-tRNA(Glu). tRNA(Glu) + L-Glutamate + ATP <=> L-Glutamyl-tRNA(Glu) + Diphosphate + AMP (R05578, EC 6.1.1.17). Catalysed by glutamyl-tRNA synthetase: RA11412_1554, RA11412_2703.
(2) L-Glutamyl-tRNA(Glu) <=> (S)-4-Amino-5-oxopentanoate. L-Glutamyl-tRNA(Glu) + NADPH + H+ <=> (S)-4-Amino-5-oxopentanoate + tRNA(Glu) + NADP+ (R04109, EC 1.2.1.70). Catalysed by glutamyl-tRNA reductase: RA11412_2361.
(3) (S)-4-Amino-5-oxopentanoate <=> 5-Aminolevulinate. 5-Aminolevulinate <=> (S)-4-Amino-5-oxopentanoate (R02272, EC 5.4.3.8). Catalysed by glutamate-1-semialdehyde 2,1-aminomutase: RA11412_2349.
(4) 5-Aminolevulinate <=> Porphobilinogen. 2 5-Aminolevulinate <=> Porphobilinogen + 2 H2O (R00036, EC 4.2.1.24). Catalysed by porphobilinogen synthase: RA11412_2351.
(5) Porphobilinogen <=> Hydroxymethylbilane. 4 Porphobilinogen + H2O <=> Hydroxymethylbilane + 4 Ammonia (R00084, EC 2.5.1.61). Catalysed by hydroxymethylbilane synthase: RA11412_2354.
(6) Hydroxymethylbilane <=> Uroporphyrinogen III. Hydroxymethylbilane <=> Uroporphyrinogen III + H2O (R03165, EC 4.2.1.75). Catalysed by uroporphyrinogen-III synthase: RA11412_2353.
(7) Uroporphyrinogen III <=> Coproporphyrinogen III. Uroporphyrinogen III <=> Coproporphyrinogen III + 4 CO2 (R03197, EC 4.1.1.37). Catalysed by uroporphyrinogen decarboxylase: RA11412_2358.
(8) Coproporphyrinogen III <=> Protoporphyrinogen IX. Reaction R03220 or R06895. No gene is listed for this step.
(9) Protoporphyrinogen IX <=> Protoporphyrin. Protoporphyrinogen IX + 3 Oxygen <=> Protoporphyrin + 3 Hydrogen peroxide (R03222, EC 1.3.3.4). Catalysed by protoporphyrinogen/coproporphyrinogen III oxidase: RA11412_2357.
(10) Protoporphyrin <=> Heme. Protoporphyrin + Fe2+ <=> Heme + 2 H+ (R00310, EC 4.98.1.1). Catalysed by protoporphyrin/coproporphyrin ferrochelatase: RA11412_2355.

Reaction sequence 8 (genes listed for only part of it):
(1) GTP <=> 2,5-Diamino-6-(5-phospho-D-ribosylamino)pyrimidin-4(3H)-one. GTP + 4 H2O <=> Formate + 2,5-Diamino-6-(5-phospho-D-ribosylamino)pyrimidin-4(3H)-one + 2 Orthophosphate (R00425, EC 3.5.4.25). Catalysed by GTP cyclohydrolase II: RA11412_1632.
(2) 2,5-Diamino-6-(5-phospho-D-ribosylamino)pyrimidin-4(3H)-one <=> 5-Amino-6-(5'-phosphoribosylamino)uracil. 2,5-Diamino-6-(5-phospho-D-ribosylamino)pyrimidin-4(3H)-one + H2O <=> 5-Amino-6-(5'-phosphoribosylamino)uracil + Ammonia (R03459, EC 3.5.4.26). Catalysed by diaminohydroxyphosphoribosylaminopyrimidine deaminase / 5-amino-6-(5-phosphoribosylamino)uracil reductase: RA11412_1630.
(3) 5-Amino-6-(5'-phosphoribosylamino)uracil <=> 5-Amino-6-(5'-phospho-D-ribitylamino)uracil. 5-Amino-6-(5'-phospho-D-ribitylamino)uracil + NADP+ <=> 5-Amino-6-(5'-phosphoribosylamino)uracil + NADPH + H+ (R03458, EC 1.1.1.193). Catalysed by diaminohydroxyphosphoribosylaminopyrimidine deaminase / 5-amino-6-(5-phosphoribosylamino)uracil reductase: RA11412_1630.
(4) 5-Amino-6-(5'-phospho-D-ribitylamino)uracil <=> 5-Amino-6-(1-D-ribitylamino)uracil. 5-Amino-6-(5'-phospho-D-ribitylamino)uracil + H2O <=> 5-Amino-6-(1-D-ribitylamino)uracil + Orthophosphate (R07280, EC 3.1.3.104). Catalysed by FMN hydrolase / 5-amino-6-(5-phospho-D-ribitylamino)uracil phosphatase: RA11412_1044.
(5) New starting compound: D-Ribulose 5-phosphate <=> L-3,4-Dihydroxybutan-2-one 4-phosphate. D-Ribulose 5-phosphate <=> L-3,4-Dihydroxybutan-2-one 4-phosphate + Formate (R07281, EC 4.1.99.12). Catalysed by 3,4-dihydroxy 2-butanone 4-phosphate synthase: RA11412_1631.
(6) 5-Amino-6-(1-D-ribitylamino)uracil + L-3,4-Dihydroxybutan-2-one 4-phosphate <=> 6,7-Dimethyl-8-(D-ribityl)lumazine. 5-Amino-6-(1-D-ribitylamino)uracil + L-3,4-Dihydroxybutan-2-one 4-phosphate <=> 6,7-Dimethyl-8-(D-ribityl)lumazine + 2 H2O + Orthophosphate (R04457, EC 2.5.1.78). Catalysed by 6,7-dimethyl-8-ribityllumazine synthase: RA11412_1633.
(7) 6,7-Dimethyl-8-(D-ribityl)lumazine <=> Riboflavin. Reaction R00066. No gene is listed for this step.
(8) Riboflavin <=> FMN. ATP + Riboflavin <=> ADP + FMN (R00549, EC 2.7.1.26). Catalysed by riboflavin kinase / FMN adenylyltransferase: RA11412_1245.
(9) FMN <=> FAD. ATP + FMN <=> Diphosphate + FAD (R00161, EC 2.7.7.2). Catalysed by riboflavin kinase / FMN adenylyltransferase: RA11412_1245.

Reaction sequence 9 (genes listed for only part of it):
(1) D-Glyceraldehyde 3-phosphate + Pyruvate <=> 1-Deoxy-D-xylulose 5-phosphate. Pyruvate + D-Glyceraldehyde 3-phosphate <=> 1-Deoxy-D-xylulose 5-phosphate + CO2 (R05636, EC 2.2.1.7). Catalysed by 1-deoxy-D-xylulose-5-phosphate synthase: RA11412_2174.
(2) 1-Deoxy-D-xylulose 5-phosphate <=> 2-C-Methyl-D-erythritol 4-phosphate. 2-C-Methyl-D-erythritol 4-phosphate + NADP+ <=> 1-Deoxy-D-xylulose 5-phosphate + NADPH + H+ (R05688, EC 1.1.1.267). Catalysed by 1-deoxy-D-xylulose-5-phosphate reductoisomerase: RA11412_1223.
(3) 2-C-Methyl-D-erythritol 4-phosphate <=> 4-(Cytidine 5'-diphospho)-2-C-methyl-D-erythritol. 2-C-Methyl-D-erythritol 4-phosphate + CTP <=> 4-(Cytidine 5'-diphospho)-2-C-methyl-D-erythritol + Diphosphate (R05633, EC 2.7.7.60). Catalysed by 2-C-methyl-D-erythritol 4-phosphate cytidylyltransferase: RA11412_0007.
(4) 4-(Cytidine 5'-diphospho)-2-C-methyl-D-erythritol <=> 2-Phospho-4-(cytidine 5'-diphospho)-2-C-methyl-D-erythritol. 4-(Cytidine 5'-diphospho)-2-C-methyl-D-erythritol + ATP <=> 2-Phospho-4-(cytidine 5'-diphospho)-2-C-methyl-D-erythritol + ADP (R05634, EC 2.7.1.148). Catalysed by 4-diphosphocytidyl-2-C-methyl-D-erythritol kinase: RA11412_1088.
(5) 2-Phospho-4-(cytidine 5'-diphospho)-2-C-methyl-D-erythritol <=> 2-C-Methyl-D-erythritol 2,4-cyclodiphosphate. 2-Phospho-4-(cytidine 5'-diphospho)-2-C-methyl-D-erythritol <=> 2-C-Methyl-D-erythritol 2,4-cyclodiphosphate + CMP (R05637, EC 4.6.1.12). Catalysed by 2-C-methyl-D-erythritol 2,4-cyclodiphosphate synthase: RA11412_0006.
(6) 2-C-Methyl-D-erythritol 2,4-cyclodiphosphate <=> 1-Hydroxy-2-methyl-2-butenyl 4-diphosphate. 2-C-Methyl-D-erythritol 2,4-cyclodiphosphate + 2 Reduced ferredoxin <=> 1-Hydroxy-2-methyl-2-butenyl 4-diphosphate + H2O + 2 Oxidized ferredoxin (R08689, EC 1.17.7.1). Catalysed by (E)-4-hydroxy-3-methylbut-2-enyl-diphosphate synthase: RA11412_1230. Alternatively: 1-Hydroxy-2-methyl-2-butenyl 4-diphosphate + H2O + Oxidized flavodoxin <=> 2-C-Methyl-D-erythritol 2,4-cyclodiphosphate + Reduced flavodoxin (R10859, EC 1.17.7.3). Catalysed by (E)-4-hydroxy-3-methylbut-2-enyl-diphosphate synthase: RA11412_1230.
(7) 1-Hydroxy-2-methyl-2-butenyl 4-diphosphate <=> Isopentenyl diphosphate. 1-Hydroxy-2-methyl-2-butenyl 4-diphosphate + 2 Reduced ferredoxin + 2 H+ <=> Isopentenyl diphosphate + 2 Oxidized ferredoxin + H2O (R05884, EC 1.17.7.4). Catalysed by 4-hydroxy-3-methylbut-2-en-1-yl diphosphate reductase: RA11412_2459.
(8) Isopentenyl diphosphate <=> Dimethylallyl diphosphate. Reaction R01123. No gene is listed for this step.

Reaction sequence 10 (genes listed for only part of it):
(1) L-Aspartate <=> 4-Phospho-L-aspartate. Reaction R00480 (RA11412_0851), as in step 1 of reaction sequence 3.
(2) 4-Phospho-L-aspartate <=> L-Aspartate 4-semialdehyde. Reaction R02291 (RA11412_2645), as in step 2 of reaction sequence 3.
(3) L-Aspartate 4-semialdehyde <=> (2S,4S)-4-Hydroxy-2,3,4,5-tetrahydrodipicolinate. L-Aspartate 4-semialdehyde + Pyruvate <=> (2S,4S)-4-Hydroxy-2,3,4,5-tetrahydrodipicolinate + H2O (R10147, EC 4.3.3.7). Catalysed by 4-hydroxy-tetrahydrodipicolinate synthase: RA11412_1262.
(4) (2S,4S)-4-Hydroxy-2,3,4,5-tetrahydrodipicolinate <=> 2,3,4,5-Tetrahydrodipicolinate. 2,3,4,5-Tetrahydrodipicolinate + NAD+ + H2O <=> (2S,4S)-4-Hydroxy-2,3,4,5-tetrahydrodipicolinate + NADH + H+ (R04198, EC 1.17.1.8). Catalysed by 4-hydroxy-tetrahydrodipicolinate reductase: RA11412_1260. Alternatively: 2,3,4,5-Tetrahydrodipicolinate + NADP+ + H2O <=> (2S,4S)-4-Hydroxy-2,3,4,5-tetrahydrodipicolinate + NADPH + H+ (R04199, EC 1.17.1.8). Catalysed by 4-hydroxy-tetrahydrodipicolinate reductase: RA11412_1260.
(5) 2,3,4,5-Tetrahydrodipicolinate <=> LL-2,6-Diaminoheptanedioate. Reaction R07613. No gene is listed for this step.
(6) LL-2,6-Diaminoheptanedioate <=> meso-2,6-Diaminoheptanedioate (R02735, EC 5.1.1.7). Catalysed by diaminopimelate epimerase: RA11412_1281.
(7) meso-2,6-Diaminoheptanedioate <=> L-Lysine. meso-2,6-Diaminoheptanedioate <=> L-Lysine + CO2 (R00451, EC 4.1.1.20). Catalysed by diaminopimelate decarboxylase: RA11412_1451.

Reaction sequence 11:
(1) Chorismate <=> Anthranilate. Chorismate + Ammonia <=> Anthranilate + Pyruvate + H2O (R00985, EC 4.1.3.27). Catalysed by anthranilate synthase component I: RA11412_1634. Alternatively: Chorismate + L-Glutamine <=> Anthranilate + Pyruvate + L-Glutamate (R00986, EC 4.1.3.27). Catalysed by anthranilate synthase component I: RA11412_1634.
(2) Anthranilate <=> N-(5-Phospho-D-ribosyl)anthranilate. N-(5-Phospho-D-ribosyl)anthranilate + Diphosphate <=> Anthranilate + 5-Phospho-alpha-D-ribose 1-diphosphate (R01073, EC 2.4.2.18). Catalysed by anthranilate phosphoribosyltransferase: RA11412_1811.
(3) N-(5-Phospho-D-ribosyl)anthranilate <=> 1-(2-Carboxyphenylamino)-1-deoxy-D-ribulose 5-phosphate (R03509, EC 5.3.1.24). Catalysed by phosphoribosyl isomerase A: RA11412_1292.
(4) 1-(2-Carboxyphenylamino)-1-deoxy-D-ribulose 5-phosphate <=> Indoleglycerol phosphate. 1-(2-Carboxyphenylamino)-1-deoxy-D-ribulose 5-phosphate <=> Indoleglycerol phosphate + CO2 + H2O (R03508, EC 4.1.1.48). Catalysed by indole-3-glycerol phosphate synthase: RA11412_1637.
(5) Indoleglycerol phosphate <=> L-Tryptophan. L-Serine + Indoleglycerol phosphate <=> L-Tryptophan + D-Glyceraldehyde 3-phosphate + H2O (R02722, EC 4.2.1.20). Catalysed by tryptophan synthase alpha chain: RA11412_1639; tryptophan synthase beta chain: RA11412_1638.

Reaction sequence 12 (genes listed for only part of it):
(1) Chorismate <=> Isochorismate (R01717, EC 5.4.4.2). Catalysed by isochorismate synthase: RA11412_0134.
(2) Isochorismate <=> 2-Succinyl-5-enolpyruvyl-6-hydroxy-3-cyclohexene-1-carboxylate. Reaction R08165. No gene is listed for this step.
(3) 2-Succinyl-5-enolpyruvyl-6-hydroxy-3-cyclohexene-1-carboxylate <=> (1R,6R)-6-Hydroxy-2-succinylcyclohexa-2,4-diene-1-carboxylate. Reaction R08166. No gene is listed for this step.
(4) (1R,6R)-6-Hydroxy-2-succinylcyclohexa-2,4-diene-1-carboxylate <=> 2-Succinylbenzoate. 2-Succinylbenzoate + H2O <=> (1R,6R)-6-Hydroxy-2-succinylcyclohexa-2,4-diene-1-carboxylate (R04031, EC 4.2.1.113). Catalysed by o-succinylbenzoate synthase: RA11412_2693.
(5) 2-Succinylbenzoate <=> 2-Succinylbenzoyl-CoA. ATP + 2-Succinylbenzoate + CoA <=> AMP + Diphosphate + 2-Succinylbenzoyl-CoA (R04030, EC 6.2.1.26). Catalysed by o-succinylbenzoate---CoA ligase: RA11412_2728.
(6) 2-Succinylbenzoyl-CoA <=> 1,4-Dihydroxy-2-naphthoyl-CoA. 2-Succinylbenzoyl-CoA <=> 1,4-Dihydroxy-2-naphthoyl-CoA + H2O (R07263, EC 4.1.3.36). Catalysed by naphthoate synthase: RA11412_2726, RA11412_2727.
(7) 1,4-Dihydroxy-2-naphthoyl-CoA <=> 1,4-Dihydroxy-2-naphthoate. Reaction R07262. No gene is listed for this step.
(8) 1,4-Dihydroxy-2-naphthoate + all-trans-Polyprenyl diphosphate <=> Demethylmenaquinol. all-trans-Polyprenyl diphosphate + 1,4-Dihydroxy-2-naphthoate <=> Demethylmenaquinol + Diphosphate + CO2 (R10757, EC 2.5.1.74). Catalysed by 1,4-dihydroxy-2-naphthoate polyprenyltransferase: RA11412_2730.
(9) Demethylmenaquinol <=> Menaquinol. Demethylmenaquinol + S-Adenosyl-L-methionine <=> Menaquinol + S-Adenosyl-L-homocysteine (R09736, EC 2.1.1.163). Catalysed by demethylmenaquinone methyltransferase / 2-methoxy-6-polyprenyl-1,4-benzoquinol methylase: RA11412_2682.

Reaction sequence 13:
(1) Chorismate <=> Prephenate (R01715, EC 5.4.99.5). Catalysed by chorismate mutase: RA11412_2306.
(2) Prephenate <=> Phenylpyruvate. Prephenate <=> Phenylpyruvate + H2O + CO2 (R01373, EC 4.2.1.51). Catalysed by prephenate dehydratase: RA11412_0672.
(3) Phenylpyruvate <=> L-Phenylalanine. L-Phenylalanine + 2-Oxoglutarate <=> Phenylpyruvate + L-Glutamate (R00694, EC 2.6.1.1, 2.6.1.9). Catalysed by aspartate aminotransferase: RA11412_2626; histidinol-phosphate aminotransferase: RA11412_0197.

Reaction sequence 14:
(1) Dimethylallyl diphosphate + Isopentenyl diphosphate <=> Geranyl diphosphate. Dimethylallyl diphosphate + Isopentenyl diphosphate <=> Diphosphate + Geranyl diphosphate (R01658, EC 2.5.1.1). Catalysed by geranylgeranyl diphosphate synthase, type I: RA11412_1385.
(2) Geranyl diphosphate + Isopentenyl diphosphate <=> trans,trans-Farnesyl diphosphate. Geranyl diphosphate + Isopentenyl diphosphate <=> Diphosphate + trans,trans-Farnesyl diphosphate (R02003, EC 2.5.1.10). Catalysed by geranylgeranyl diphosphate synthase, type I: RA11412_1385.
(3) trans,trans-Farnesyl diphosphate + Isopentenyl diphosphate <=> Geranylgeranyl diphosphate. trans,trans-Farnesyl diphosphate + Isopentenyl diphosphate <=> Diphosphate + Geranylgeranyl diphosphate (R02061, EC 2.5.1.29). Catalysed by geranylgeranyl diphosphate synthase, type I: RA11412_1385.

Reaction sequence 15 (genes listed for only part of it):
(1) L-Valine <=> 3-Methyl-2-oxobutanoic acid. Reaction R01214 (RA11412_1551), as in step 5 of reaction sequence 1.
(2) 3-Methyl-2-oxobutanoic acid <=> 2-Dehydropantoate. 5,10-Methylenetetrahydrofolate + 3-Methyl-2-oxobutanoic acid + H2O <=> Tetrahydrofolate + 2-Dehydropantoate (R01226, EC 2.1.2.11). Catalysed by 3-methyl-2-oxobutanoate hydroxymethyltransferase: RA11412_1421.
(3) 2-Dehydropantoate <=> (R)-Pantoate. Reaction R02472. No gene is listed for this step.
(4) New starting compound: L-Aspartate <=> beta-Alanine. Reaction R00489. No gene is listed for this step.
(5) (R)-Pantoate + beta-Alanine <=> Pantothenate. ATP + (R)-Pantoate + beta-Alanine <=> AMP + Diphosphate + Pantothenate (R02473, EC 6.3.2.1). Catalysed by pantoate--beta-alanine ligase: RA11412_0715.

Further reactions:
* 5-(5-Phospho-D-ribosylaminoformimino)-1-(5-phosphoribosyl)-imidazole-4-carboxamide <=> N-(5'-Phospho-D-1'-ribulosylformimino)-5-amino-1-(5''-phospho-D-ribosyl)-4-imidazolecarboxamide (R04640, EC 5.3.1.16). Catalysed by phosphoribosyl isomerase A: RA11412_1292.
* N-(5'-Phospho-D-1'-ribulosylformimino)-5-amino-1-(5''-phospho-D-ribosyl)-4-imidazolecarboxamide <=> D-erythro-1-(Imidazol-4-yl)glycerol 3-phosphate. N-(5'-Phospho-D-1'-ribulosylformimino)-5-amino-1-(5''-phospho-D-ribosyl)-4-imidazolecarboxamide + L-Glutamine <=> D-erythro-1-(Imidazol-4-yl)glycerol 3-phosphate + 1-(5'-Phosphoribosyl)-5-amino-4-imidazolecarboxamide + L-Glutamate (R04558, EC 4.3.2.10). Catalysed by imidazole glycerol-phosphate synthase subunit HisH: RA11412_1290.
* 3-(Imidazol-4-yl)-2-oxopropyl phosphate <=> L-Histidinol phosphate. L-Histidinol phosphate + 2-Oxoglutarate <=> 3-(Imidazol-4-yl)-2-oxopropyl phosphate + L-Glutamate (R03243, EC 2.6.1.9). Catalysed by histidinol-phosphate aminotransferase: RA11412_0197.
* L-Histidinol phosphate <=> L-Histidinol. L-Histidinol phosphate + H2O <=> L-Histidinol + Orthophosphate (R03013, EC 3.1.3.15). Catalysed by histidinol-phosphatase: RA11412_2267.
* Hydrogen peroxide <=> Oxygen. 2 Hydrogen peroxide <=> Oxygen + 2 H2O (R00009, EC 1.11.1.6). Catalysed by catalase: RA11412_2673.
* Glycine <=> L-Serine. 5,10-Methylenetetrahydrofolate + Glycine + H2O <=> Tetrahydrofolate + L-Serine (R00945, EC 2.1.2.1). Catalysed by glycine hydroxymethyltransferase: RA11412_1014.
* Glycine <=> Ammonia. Glycine + Tetrahydrofolate + NAD+ <=> 5,10-Methylenetetrahydrofolate + Ammonia + CO2 + NADH + H+ (R01221, EC 1.4.1.27). Catalysed by glycine cleavage system P protein (glycine dehydrogenase): RA11412_2590; dihydrolipoyl dehydrogenase: RA11412_2234; glycine cleavage system T protein (aminomethyltransferase): RA11412_2589; glycine cleavage system H protein: RA11412_1368.
* 2-Methoxy-6-all-trans-polyprenyl-1,4-benzoquinol <=> 5-Methoxy-2-methyl-3-(all-trans-polyprenyl)benzene-1,4-diol. S-Adenosyl-L-methionine + 2-Methoxy-6-all-trans-polyprenyl-1,4-benzoquinol <=> S-Adenosyl-L-homocysteine + 5-Methoxy-2-methyl-3-(all-trans-polyprenyl)benzene-1,4-diol (R09737, EC 2.1.1.201). Catalysed by demethylmenaquinone methyltransferase / 2-methoxy-6-polyprenyl-1,4-benzoquinol methylase: RA11412_2682.
* D-Fructose 6-phosphate <=> D-Mannose 6-phosphate. D-Mannose 6-phosphate <=> D-Fructose 6-phosphate (R00772, EC 5.3.1.8). Catalysed by mannose-6-phosphate isomerase: RA11412_0029.
* D-Mannose 1-phosphate <=> GDP-mannose. GTP + D-Mannose 1-phosphate <=> Diphosphate + GDP-mannose (R00885, EC 2.7.7.13). Catalysed by mannose-1-phosphate guanylyltransferase: RA11412_1024.
* Uroporphyrinogen III <=> Precorrin 2. 2 S-Adenosyl-L-methionine + Uroporphyrinogen III <=> 2 S-Adenosyl-L-homocysteine + Precorrin 2 (R03194, EC 2.1.1.107). Catalysed by uroporphyrin-III C-methyltransferase: RA11412_2029.
* Anthraniloyl-CoA <=> 2-Methylquinolin-4-ol. Anthraniloyl-CoA + 2 Malonyl-CoA <=> 2-Methylquinolin-4-ol + 3 CO2 + 3 CoA (R12049, EC 2.3.1.-). Catalysed by acyl carrier protein: RA11412_1623.
* Indoleglycerol phosphate <=> Indole. Indoleglycerol phosphate <=> Indole + D-Glyceraldehyde 3-phosphate (R02340, EC 4.2.1.20). Catalysed by tryptophan synthase alpha chain: RA11412_1639; tryptophan synthase beta chain: RA11412_1638.
* L-Methionine <=> S-Adenosyl-L-methionine. Orthophosphate + Diphosphate + S-Adenosyl-L-methionine <=> ATP + L-Methionine + H2O (R00177, EC 2.5.1.6). Catalysed by S-adenosylmethionine synthetase: RA11412_1870.
* Ammonia <=> L-Glutamine. ATP + L-Glutamate + Ammonia <=> ADP + Orthophosphate + L-Glutamine (R00253, EC 6.3.1.2). Catalysed by glutamine synthetase: RA11412_1426, RA11412_2245.
* L-Glutamine <=> Carbamoyl phosphate. 2 ATP + L-Glutamine + HCO3- + H2O <=> 2 ADP + Orthophosphate + L-Glutamate + Carbamoyl phosphate (R00575, EC 6.3.5.5). Catalysed by carbamoyl-phosphate synthase large subunit: RA11412_1876; carbamoyl-phosphate synthase small subunit: RA11412_1877.
* L-Arogenate <=> L-Phenylalanine. L-Arogenate <=> L-Phenylalanine + H2O + CO2 (R00691, EC 4.2.1.51). Catalysed by prephenate dehydratase: RA11412_0672.
* trans,trans-Farnesyl diphosphate <=> di-trans,poly-cis-Undecaprenyl diphosphate. trans,trans-Farnesyl diphosphate + 8 Isopentenyl diphosphate <=> di-trans,poly-cis-Undecaprenyl diphosphate + 8 Diphosphate (R06447, EC 2.5.1.31). Catalysed by undecaprenyl diphosphate synthase: RA11412_1798.
* Acyl-carrier protein + Malonyl-CoA <=> Malonyl-[acyl-carrier protein]. Malonyl-CoA + Acyl-carrier protein <=> CoA + Malonyl-[acyl-carrier protein] (R01626, EC 2.3.1.39). Catalysed by [acyl-carrier-protein] S-malonyltransferase: RA11412_1620.
* Acetyl-CoA <=> Malonyl-CoA. ATP + Acetyl-CoA + HCO3- <=> ADP + Orthophosphate + Malonyl-CoA (R00742, EC 6.4.1.2). Catalysed by acetyl-CoA/propionyl-CoA/long-chain acyl-CoA carboxylase, biotin carboxylase, biotin carboxyl carrier protein: RA11412_1161.

Name of this pathway: Biosynthesis of secondary metabolites - Rothia aeria
KEGG pathway raj01110
Class: Pathway map
